1496.2126.PATRIC.KEGGprot.bhi (csbl/cdifficile_diet_interactions): Biotin metabolism
Organism: an organism or community that the file does not name
3 reactions and 4 genes.
The model file names no subsystems; reactions are grouped by the subsystem or pathway that their identifiers have in BiGG, VMH, KEGG or MetaCyc, so a group may be only a fragment of its pathway.
The model names genes by KEGG entries, such as sgl:SG1466. These are probably homologs, not this organism's own genes.

- 7-8-Diaminononanoate + ATP + CO2 → Dethiobiotin + ADP + Phosphate + 3 H+ in the cytosol. 7,8-Diaminononanoate:carbon-dioxide cyclo-ligase (EC 6.3.3.3), encoded by sgl:SG1466.
- BIOT + ATP → Biotinyl-5-AMP + PPi in the cytosol. Biotin:CoA ligase (AMP-forming) (EC 6.2.1.11, 6.3.4.10, 6.3.4.11), encoded by cdf:CD630_35580 or wci:WS105_0555 or hwc:Hqrw_3305.
- Apo-[carboxylase] + Biotinyl-5-AMP ⇌ Holo-[carboxylase] + AMP + 2 H+ in the cytosol. Biotinyl-5'-AMP:apo-[carboxylase] ligase (AMP-forming) (EC 6.3.4.10, 6.3.4.11, 6.3.4.15), encoded by cdf:CD630_35580 or wci:WS105_0555 or hwc:Hqrw_3305.

Genes: sgl:SG1466, cdf:CD630_35580, wci:WS105_0555, hwc:Hqrw_3305